Cardiolipin Biosynthesis CL(14:0/18:4(6Z,9Z,12Z,15Z)/18:2(9Z,12Z)/22:5(7Z,10Z,13Z,16Z,19Z)) (SMP0201365, PW203058)

Organism: Homo sapiens
Category: Metabolite Pathway / Metabolic

Description
Cardiolipin (CL) is an important component of the inner mitochondrial membrane where it constitutes about 20% of the total lipid composition. It is essential for the optimal function of numerous enzymes that are involved in mitochondrial energy metabolism (Wikipedia). Cardiolipin biosynthesis occurs mainly in the mitochondria, but there also exists an alternative synthesis route for CDP-diacylglycerol that takes place in the endoplasmic reticulum. This second route may supplement this pathway. All membrane-localized enzymes are coloured dark green in the image. First, dihydroxyacetone phosphate (or glycerone phosphate) from glycolysis is used by the cytosolic enzyme glycerol-3-phosphate dehydrogenase [NAD(+)] to synthesize sn-glycerol 3-phosphate. Second, the mitochondrial outer membrane enzyme glycerol-3-phosphate acyltransferase esterifies an acyl-group to the sn-1 position of sn-glycerol 3-phosphate to form 1-acyl-sn-glycerol 3-phosphate (lysophosphatidic acid or LPA). Third, the enzyme 1-acyl-sn-glycerol-3-phosphate acyltransferase converts LPA into phosphatidic acid (PA or 1,2-diacyl-sn-glycerol 3-phosphate) by esterifying an acyl-group to the sn-2 position of the glycerol backbone. PA is then transferred to the inner mitochondrial membrane to continue cardiolipin synthesis. Fourth, magnesium-dependent phosphatidate cytidylyltransferase catalyzes the conversion of PA into CDP-diacylglycerol. Fifth, CDP-diacylglycerol--glycerol-3-phosphate 3-phosphatidyltransferase synthesizes phosphatidylglycerophosphate (PGP). Sixth, phosphatidylglycerophosphatase and protein-tyrosine phosphatase dephosphorylates PGP to form phosphatidylglycerol (PG). Last, cardiolipin synthase catalyzes the synthesis of cardiolipin by transferring a phosphatidyl group from a second CDP-diacylglycerol to PG. It requires a divalent metal cation cofactor.

Reactions among these elements
1. Dihydroxyacetone phosphate + NADH => Glycerol 3-phosphate + NAD; catalyst: Glycerol-3-phosphate dehydrogenase [NAD(+)], cytoplasmic (GPD1)
2. Tetradecanoyl-CoA  + Glycerol 3-phosphate => Coenzyme A + LysoPA(14:0/0:0); catalyst: Glycerol-3-phosphate acyltransferase (GPAM), glycerol-3-phosphate acyltransferase
3. LysoPA(14:0/0:0) + Stearidonoyl-CoA => Coenzyme A + PA(14:0/18:4(6Z,9Z,12Z,15Z)); catalyst: 1-Acyl-sn-glycerol-3-phosphate acyltransferase epsilon

Proteins
Glycerol-3-phosphate dehydrogenase [NAD(+)], cytoplasmic (GPD1, P21695); 1-Acyl-sn-glycerol-3-phosphate acyltransferase epsilon (AGPAT5, Q9NUQ2); Phosphatidate cytidylyltransferase 2 (CDS2, O95674); CDP-diacylglycerol--glycerol-3-phosphate 3-phosphatidyltransferase, mitochondrial (PGS1, Q32NB8); Phosphatidylglycerophosphatase and protein-tyrosine phosphatase 1 (PTPMT1, Q8WUK0); Cardiolipin synthase (CRLS1, Q9UJA2); Glycerol-3-phosphate acyltransferase

Genes in the diagram
GPAM

Metabolites
CDP-DG(18:2(9Z,12Z)/22:5(7Z,10Z,13Z,16Z,19Z)); Coenzyme A; Cytidine monophosphate; Cytidine triphosphate; Dihydroxyacetone phosphate; Glycerol 3-phosphate; Hydrogen Ion; LysoPA(14:0/0:0); NAD; NADH; PA(14:0/18:4(6Z,9Z,12Z,15Z)); PG(16:0/16:0); Phosphate; Pyrophosphate; Stearidonoyl-CoA; Tetradecanoyl-CoA ; Water

References
PMID 16678169, PMID 21173190, PMID 22409430, PMID 16460752, PMID 24549054, PMID 7772607, PMID 14702039, PMID 17974005